One subsystem of Serratia_liquefaciens_S45_bc45__testmultiplegenomes_RAST_fbamodel_SEED_model (TheMEMOLab/SalmonMicrobialGenomeAtlas_SMGA), a genome-scale metabolic model of Serratia liquefaciens: 8 reactions and 7 genes.
The model file names no subsystems; reactions are grouped by the subsystem or pathway that their identifiers have in BiGG, VMH, KEGG or MetaCyc, so a group may be only a fragment of its pathway.

1. D-Fructose 1-phosphate D-glyceraldehyde-3-phosphate-lyase, EC 4.1.2.13
   D-fructose-1-phosphate <-> Glycerone-phosphate + D-Glyceraldehyde  (cytosol_0)
   Genes: Serratia_liquefaciens_S45_bc45__testmultiplegenomes.RAST.CDS.2852

2. Protein-N(pai)-phosphohistidine:sugar N(pai)-phosphotransferase, EC 2.7.1.69
   L-Sorbose + Protein N-pros-phosphohistidine <-> L-Sorbose 1P + Protein histidine  (cytosol_0)
   Genes: Serratia_liquefaciens_S45_bc45__testmultiplegenomes.RAST.CDS.4187

3. ATP:D-fructose-1-phosphate 6-phosphotransferase, EC 2.7.1.56
   ATP + D-fructose-1-phosphate -> ADP + H+ + D-fructose-1,6-bisphosphate  (cytosol_0)
   Genes: Serratia_liquefaciens_S45_bc45__testmultiplegenomes.RAST.CDS.3663

4. D-sorbitol-6-phosphate:NAD 2-oxidoreductase, EC 1.1.1.140
   NAD + Sorbitol 6-phosphate <-> NADH + H+ + D-fructose-6-phosphate  (cytosol_0)
   Genes: Serratia_liquefaciens_S45_bc45__testmultiplegenomes.RAST.CDS.3253

5. D-Mannose 6-phosphate 1,6-phosphomutase, EC 5.4.2.8
   D-mannose-6-phosphate <-> D-Mannose1-phosphate  (cytosol_0)
   Genes: Serratia_liquefaciens_S45_bc45__testmultiplegenomes.RAST.CDS.179

6. GTP:alpha-D-mannose-1-phosphate guanylyltransferase, EC 2.7.7.13
   GTP + D-Mannose1-phosphate -> PPi + GDP-mannose  (cytosol_0)
   Genes: Serratia_liquefaciens_S45_bc45__testmultiplegenomes.RAST.CDS.180

7. GDP mannose mannophosphohydrolase, EC 3.6.1.-, 3.6.1.21
   H2O + GDP-mannose <-> 2 H+ + GMP + D-Mannose1-phosphate  (cytosol_0)
   Genes: Serratia_liquefaciens_S45_bc45__testmultiplegenomes.RAST.CDS.3353

8. GDP:D-mannose-1-phosphate guanylyltransferase, EC 2.7.7.22
   GDP + D-Mannose1-phosphate -> Phosphate + GDP-mannose  (cytosol_0)
   Genes: Serratia_liquefaciens_S45_bc45__testmultiplegenomes.RAST.CDS.180

Subsystem: Fructose and mannose metabolism